Skeletal Muscle ['T3(81363)'] (ACabbia/tissueModels-distance): Purine and Pyrimidine Biosynthesis
Organism: an organism or community that the file does not name
10 reactions and 12 genes.
The model file names no subsystems; reactions are grouped by the subsystem or pathway that their identifiers have in BiGG, VMH, KEGG or MetaCyc, so a group may be only a fragment of its pathway.

reaction | equation | compartment | EC | gene rule | PMID
AICART: phosphoribosylaminoimidazolecarboxamide formyltransferase | 10-formyltetrahydrofolate(2-) + 5-amino-1-(5-phospho-D-ribosyl)imidazole-4-carboxamide(2-) <-> 5-formamido-1-(5-phospho-D-ribosyl)imidazole-4-carboxamide(2-) + (6S)-5,6,7,8-tetrahydrofolate(2-) | cytoplasm | 2.1.2.3 | HGNC:794 | -
IMPC: IMP cyclohydrolase | water + IMP(2-) <-> 5-formamido-1-(5-phospho-D-ribosyl)imidazole-4-carboxamide(2-) | cytoplasm | 2.1.2.3, 3.5.4.10 | HGNC:794 | -
GARFT: phosphoribosylglycinamide formyltransferase | 10-formyltetrahydrofolate(2-) + N(1)-(5-phospho-D-ribosyl)glycinamide(1-) <-> N(2)-formyl-N(1)-(5-phospho-D-ribosyl)glycinamide(2-) + proton + (6S)-5,6,7,8-tetrahydrofolate(2-) | cytoplasm | 2.1.2.2 | HGNC:4163 | -
PRFGS: phosphoribosylformylglycinamidine synthase | ATP(4-) + N(2)-formyl-N(1)-(5-phospho-D-ribosyl)glycinamide(2-) + L-glutamine + water -> ADP(3-) + 2-formamido-N(1)-(5-O-phosphonato-D-ribosyl)acetamidine + L-glutamate(1-) + proton + hydrogenphosphate | cytoplasm | 6.3.5.3 | HGNC:8863 | -
PRAGSr: phosphoribosylglycinamide synthase | ATP(4-) + glycine + 5-phospho-beta-D-ribosylaminium(1-) <-> ADP(3-) + N(1)-(5-phospho-D-ribosyl)glycinamide(1-) + proton + hydrogenphosphate | cytoplasm | 6.3.4.13 | HGNC:4163 | -
CTPS2: CTP synthase (glutamine) | ATP(4-) + L-glutamine + water + UTP(4-) -> ADP(3-) + CTP(4-) + L-glutamate(1-) + 2 proton + hydrogenphosphate | cytoplasm | 6.3.4.2 | HGNC:2519 or HGNC:2520 | -
GLUPRT: glutamine phosphoribosyldiphosphate amidotransferase | L-glutamine + water + 5-O-phosphonato-alpha-D-ribofuranosyl diphosphate(5-) -> L-glutamate(1-) + diphosphate(3-) + 5-phospho-beta-D-ribosylaminium(1-) | cytoplasm | 2.4.2.14 | HGNC:9238 | -
GMPR: GMP reductase | GMP(2-) + 2 proton + NADPH(4-) -> IMP(2-) + NADP(3-) + ammonium | cytoplasm | 1.7.1.7 | HGNC:4376 or HGNC:4377 or HGNC:4377 or HGNC:4377 | -
ADSS: adenylosuccinate synthase | L-aspartate(1-) + GTP(4-) + IMP(2-) -> N(6)-(1,2-dicarboxylatoethyl)-AMP(4-) + GDP(3-) + 2 proton + hydrogenphosphate | cytoplasm | 6.3.4.4 | HGNC:20093 or HGNC:292 | -
IMPD: IMP dehydrogenase | water + IMP(2-) + NAD(1-) -> proton + NADH(2-) + 5'-xanthylate(2-) | cytoplasm | 1.1.1.205 | HGNC:6052 or HGNC:6053 | -

Genes: HGNC:20093, HGNC:292, HGNC:794, HGNC:2519, HGNC:2520, HGNC:4163, HGNC:9238, HGNC:4376, HGNC:4377, HGNC:6052, HGNC:6053, HGNC:8863